Reactions with no subsystem in Komagataella phaffii GS115 (part 15 of 129)
Subsystem of modelPP_HSA (edkerk/pcSecYeastSpecies), a genome-scale metabolic model of Komagataella phaffii GS115. It holds 18092 reactions and 849 genes.

reaction | equation | compartment | EC | gene rule | PMID
PAS_chr1-1_0009_cycle_accumulation: PAS chr1-1 0009 M9 cycle accumulation | PAS_chr1-1_0009_M9_misf => PAS_chr1-1_0009_M9_misf2 | endoplasmic reticulum | - | - | -
PAS_chr1-1_0009_cycle_accumulation_sec_acc_Kar2p_complex: PAS chr1-1 0009 M9 cycle accumulation sec acc kar2p complex | 370 ATP + 370 H2O + PAS_chr1-1_0009_M9_misf2 => 370 ADP + 370 Phosphate + 370 H+ + PAS_chr1-1_0009_M9_misfolding_acc | endoplasmic reticulum | - | - | -
PAS_chr1-1_0030_ERNG_NG_sec_OSTC_complex: PAS_chr1-1_0030_ERNG_NG_OSTC_complex ER N-glycosylation | (Glc)3(GlcNAc)2(Man)9(PP-Dol)1 + PAS_chr1-1_0030 => Dolichyl phosphate + PAS_chr1-1_0030_G3M9 | endoplasmic reticulum | - | - | -
PAS_chr1-1_0030_ERNG_FLI_NG_sec_Cwh41p_complex: PAS_chr1-1_0030_ERNG_FLI_NG_Cwh41p_complex ER Glycan trimming I | H2O + PAS_chr1-1_0030_G3M9 => D-Glucose + PAS_chr1-1_0030_G2M9 | endoplasmic reticulum | - | - | -
PAS_chr1-1_0030_ERNG_FLII_NG_sec_Rot2p_complex: PAS_chr1-1_0030_ERNG_FLII_NG_Rot2p_complex ER Glycan trimming II | H2O + PAS_chr1-1_0030_G2M9 => D-Glucose + PAS_chr1-1_0030_G1M9 | endoplasmic reticulum | - | - | -
PAS_chr1-1_0030_ERNG_FLIII_NG_sec_Rot2p_complex: PAS_chr1-1_0030_ERNG_FLIII_NG_Rot2p_complex ER Glycan trimming III | H2O + PAS_chr1-1_0030_G1M9 => D-Glucose + PAS_chr1-1_0030_M9 | endoplasmic reticulum | - | - | -
PAS_chr1-1_0030_ERNG_FLIV_NG_sec_Mns1p_complex: PAS_chr1-1_0030_ERNG_FLIV_NG_Mns1p_complex ER demanosylation I | H2O + PAS_chr1-1_0030_M9 => D-Mannose + PAS_chr1-1_0030_M8 | endoplasmic reticulum | - | - | -
PAS_chr1-1_0030_COPII_TransM_ERGL1B_sec_Sec12p_Sar1p_Sec23p_Sec24p_Bet1p_Bos1p_complex: PAS_chr1-1_0030_M8_COPII_TransM_ERGL1B_sec_Sec12p_Sar1p_Sec23p_Sec24p_Bet1p_Bos1p_complex Pre budding complex forming for soluble proteins | H2O + GTP + PAS_chr1-1_0030_M8 => Phosphate + H+ + GDP + PAS_chr1-1_0030_M8_COP_coated | endoplasmic reticulum | - | - | -
PAS_chr1-1_0030_COPII_TransM_ERGL1B_sec_Sec12p_Sar1p_Shl23p_Lst1p_Bet1p_Bos1p_complex: PAS_chr1-1_0030_M8_COPII_TransM_ERGL1B_sec_Sec12p_Sar1p_Shl23p_Lst1p_Bet1p_Bos1p_complex Pre budding complex forming for soluble proteins | H2O + GTP + PAS_chr1-1_0030_M8 => Phosphate + H+ + GDP + PAS_chr1-1_0030_M8_COP_coated | endoplasmic reticulum | - | - | -
PAS_chr1-1_0030_misfold_ERAD_sec_Kar2p_complex: PAS chr1-1 0030 M9 ERAD misfold sec Kar2p complex | 15 ATP + 15 H2O + PAS_chr1-1_0030_M9 => 15 ADP + 15 Phosphate + 15 H+ + PAS_chr1-1_0030_M9_misf | endoplasmic reticulum | - | - | -
PAS_chr1-1_0030_ERAD2B: PAS chr1-1 0030 M9 ERAD2B | PAS_chr1-1_0030_M9_misf => PAS_chr1-1_0030_M9_misf_G1 | endoplasmic reticulum | - | - | -
PAS_chr1-1_0030_ERAD3A_sec_Mns1p_complex: PAS_chr1-1_0030_M9_ER demanosylation_s_ERAD3A_sec_Mns1p_complex | H2O + PAS_chr1-1_0030_M9_misf_G1 => D-Mannose + PAS_chr1-1_0030_M9_misf_G2 | endoplasmic reticulum | - | - | -
PAS_chr1-1_0030_ERAD4A_sec_Mnl1p_Pdi1p_complex: PAS_chr1-1_0030_M9_ERNG_FL_NG_Htm1p_Pdi1P complex ER demanosylation | H2O + PAS_chr1-1_0030_M9_misf_G2 => D-Mannose + PAS_chr1-1_0030_M9_misf_G3 | endoplasmic reticulum | - | - | -
PAS_chr1-1_0030_ERAD5B: PAS chr1-1 0030 M9 GPImisfoldII | PAS_chr1-1_0030_M9_misf_G3 => PAS_chr1-1_0030_M9_misf_G4 | endoplasmic reticulum | - | - | -
PAS_chr1-1_0030_ERADL_sec_Ubc6p_Ubc7p_Yos9p_Hrd1p_Hrd3p_Der1p_Usa1p_complex: PAS_chr1-1_0030_M9_Survaliancecplx formation of misfoled protein_Yos9p_Hrd3p_Hrd1p_Usa1p_Der1p | PAS_chr1-1_0030_M9_misf_G4 => PAS_chr1-1_0030_M9_misf_G5 | endoplasmic reticulum | - | - | -
PAS_chr1-1_0030_cycle_accumulation: PAS chr1-1 0030 M9 cycle accumulation | PAS_chr1-1_0030_M9_misf => PAS_chr1-1_0030_M9_misf2 | endoplasmic reticulum | - | - | -
PAS_chr1-1_0030_cycle_accumulation_sec_acc_Kar2p_complex: PAS chr1-1 0030 M9 cycle accumulation sec acc kar2p complex | 150 ATP + 150 H2O + PAS_chr1-1_0030_M9_misf2 => 150 ADP + 150 Phosphate + 150 H+ + PAS_chr1-1_0030_M9_misfolding_acc | endoplasmic reticulum | - | - | -
PAS_chr1-1_0044_ERNG_NG_sec_OSTC_complex: PAS_chr1-1_0044_OG_M1_ERNG_NG_OSTC_complex ER N-glycosylation | (Glc)3(GlcNAc)2(Man)9(PP-Dol)1 + PAS_chr1-1_0044_OG_M1 => Dolichyl phosphate + PAS_chr1-1_0044_OG_M1_G3M9 | endoplasmic reticulum | - | - | -
PAS_chr1-1_0044_ERNG_FLI_NG_sec_Cwh41p_complex: PAS_chr1-1_0044_OG_M1_ERNG_FLI_NG_Cwh41p_complex ER Glycan trimming I | H2O + PAS_chr1-1_0044_OG_M1_G3M9 => D-Glucose + PAS_chr1-1_0044_OG_M1_G2M9 | endoplasmic reticulum | - | - | -
PAS_chr1-1_0044_ERNG_FLII_NG_sec_Rot2p_complex: PAS_chr1-1_0044_OG_M1_ERNG_FLII_NG_Rot2p_complex ER Glycan trimming II | H2O + PAS_chr1-1_0044_OG_M1_G2M9 => D-Glucose + PAS_chr1-1_0044_OG_M1_G1M9 | endoplasmic reticulum | - | - | -
PAS_chr1-1_0044_ERNG_FLIII_NG_sec_Rot2p_complex: PAS_chr1-1_0044_OG_M1_ERNG_FLIII_NG_Rot2p_complex ER Glycan trimming III | H2O + PAS_chr1-1_0044_OG_M1_G1M9 => D-Glucose + PAS_chr1-1_0044_OG_M1_M9 | endoplasmic reticulum | - | - | -
PAS_chr1-1_0044_ERNG_FLIV_NG_sec_Mns1p_complex: PAS_chr1-1_0044_OG_M1_ERNG_FLIV_NG_Mns1p_complex ER demanosylation I | H2O + PAS_chr1-1_0044_OG_M1_M9 => D-Mannose + PAS_chr1-1_0044_OG_M1_M8 | endoplasmic reticulum | - | - | -
PAS_chr1-1_0044_COPII_TransM_ERGL1B_sec_Sec12p_Sar1p_Sec23p_Sec24p_Bet1p_Bos1p_complex: PAS_chr1-1_0044_OG_M1_M8_COPII_TransM_ERGL1B_sec_Sec12p_Sar1p_Sec23p_Sec24p_Bet1p_Bos1p_complex Pre budding complex forming for soluble proteins | H2O + GTP + PAS_chr1-1_0044_OG_M1_M8 => Phosphate + H+ + GDP + PAS_chr1-1_0044_OG_M1_M8_COP_coated | endoplasmic reticulum | - | - | -
PAS_chr1-1_0044_COPII_TransM_ERGL1B_sec_Sec12p_Sar1p_Shl23p_Lst1p_Bet1p_Bos1p_complex: PAS_chr1-1_0044_OG_M1_M8_COPII_TransM_ERGL1B_sec_Sec12p_Sar1p_Shl23p_Lst1p_Bet1p_Bos1p_complex Pre budding complex forming for soluble proteins | H2O + GTP + PAS_chr1-1_0044_OG_M1_M8 => Phosphate + H+ + GDP + PAS_chr1-1_0044_OG_M1_M8_COP_coated | endoplasmic reticulum | - | - | -
PAS_chr1-1_0044_misfold_ERAD_sec_Kar2p_complex: PAS chr1-1 0044 OG M1 M9 ERAD misfold sec Kar2p complex | 8 ATP + 8 H2O + PAS_chr1-1_0044_OG_M1_M9 => 8 ADP + 8 Phosphate + 8 H+ + PAS_chr1-1_0044_OG_M1_M9_misf | endoplasmic reticulum | - | - | -
PAS_chr1-1_0044_ERAD2B: PAS chr1-1 0044 OG M1 M9 ERAD2B | PAS_chr1-1_0044_OG_M1_M9_misf => PAS_chr1-1_0044_OG_M1_M9_misf_G1 | endoplasmic reticulum | - | - | -
PAS_chr1-1_0044_ERAD3A_sec_Mns1p_complex: PAS_chr1-1_0044_OG_M1_M9_ER demanosylation_s_ERAD3A_sec_Mns1p_complex | H2O + PAS_chr1-1_0044_OG_M1_M9_misf_G1 => D-Mannose + PAS_chr1-1_0044_OG_M1_M9_misf_G2 | endoplasmic reticulum | - | - | -
PAS_chr1-1_0044_ERAD4A_sec_Mnl1p_Pdi1p_complex: PAS_chr1-1_0044_OG_M1_M9_ERNG_FL_NG_Htm1p_Pdi1P complex ER demanosylation | H2O + PAS_chr1-1_0044_OG_M1_M9_misf_G2 => D-Mannose + PAS_chr1-1_0044_OG_M1_M9_misf_G3 | endoplasmic reticulum | - | - | -
PAS_chr1-1_0044_ERAD5B: PAS chr1-1 0044 OG M1 M9 GPImisfoldII | PAS_chr1-1_0044_OG_M1_M9_misf_G3 => PAS_chr1-1_0044_OG_M1_M9_misf_G4 | endoplasmic reticulum | - | - | -
PAS_chr1-1_0044_ERADM_sec_Ubc6p_Ubc7p_Hrd1p_Hrd3p_Der1p_complex: PAS chr1-1 0044 OG M1 M9 sec Ubc6p Ubc7p Hrd1p Hrd3p Der1p complex | PAS_chr1-1_0044_OG_M1_M9_misf_G4 => PAS_chr1-1_0044_OG_M1_M9_misf_G5 | endoplasmic reticulum | - | - | -
PAS_chr1-1_0044_ERADM2_sec_Ubc6p_Ubc7p_Doa10p_complex: PAS chr1-1 0044 OG M1 M9 ERADM2 sec Ubc6p Ubc7p Doa10p complex | PAS_chr1-1_0044_OG_M1_M9_misf_G4 => PAS_chr1-1_0044_OG_M1_M9_misf_G5 | endoplasmic reticulum | - | - | -
PAS_chr1-1_0044_cycle_accumulation: PAS chr1-1 0044 OG M1 M9 cycle accumulation | PAS_chr1-1_0044_OG_M1_M9_misf => PAS_chr1-1_0044_OG_M1_M9_misf2 | endoplasmic reticulum | - | - | -
PAS_chr1-1_0044_cycle_accumulation_sec_acc_Kar2p_complex: PAS chr1-1 0044 OG M1 M9 cycle accumulation sec acc kar2p complex | 80 ATP + 80 H2O + PAS_chr1-1_0044_OG_M1_M9_misf2 => 80 ADP + 80 Phosphate + 80 H+ + PAS_chr1-1_0044_OG_M1_M9_misfolding_acc | endoplasmic reticulum | - | - | -
PAS_chr1-1_0069_ERNG_NG_sec_OSTC_complex: PAS_chr1-1_0069_OG_M1_ERNG_NG_OSTC_complex ER N-glycosylation | (Glc)3(GlcNAc)2(Man)9(PP-Dol)1 + PAS_chr1-1_0069_OG_M1 => Dolichyl phosphate + PAS_chr1-1_0069_OG_M1_G3M9 | endoplasmic reticulum | - | - | -
PAS_chr1-1_0069_ERNG_FLI_NG_sec_Cwh41p_complex: PAS_chr1-1_0069_OG_M1_ERNG_FLI_NG_Cwh41p_complex ER Glycan trimming I | H2O + PAS_chr1-1_0069_OG_M1_G3M9 => D-Glucose + PAS_chr1-1_0069_OG_M1_G2M9 | endoplasmic reticulum | - | - | -
PAS_chr1-1_0069_ERNG_FLII_NG_sec_Rot2p_complex: PAS_chr1-1_0069_OG_M1_ERNG_FLII_NG_Rot2p_complex ER Glycan trimming II | H2O + PAS_chr1-1_0069_OG_M1_G2M9 => D-Glucose + PAS_chr1-1_0069_OG_M1_G1M9 | endoplasmic reticulum | - | - | -
PAS_chr1-1_0069_ERNG_FLIII_NG_sec_Rot2p_complex: PAS_chr1-1_0069_OG_M1_ERNG_FLIII_NG_Rot2p_complex ER Glycan trimming III | H2O + PAS_chr1-1_0069_OG_M1_G1M9 => D-Glucose + PAS_chr1-1_0069_OG_M1_M9 | endoplasmic reticulum | - | - | -
PAS_chr1-1_0069_ERNG_FLIV_NG_sec_Mns1p_complex: PAS_chr1-1_0069_OG_M1_ERNG_FLIV_NG_Mns1p_complex ER demanosylation I | H2O + PAS_chr1-1_0069_OG_M1_M9 => D-Mannose + PAS_chr1-1_0069_OG_M1_M8 | endoplasmic reticulum | - | - | -
PAS_chr1-1_0069_COPII_TransM_ERGL1B_sec_Sec12p_Sar1p_Sec23p_Sec24p_Bet1p_Bos1p_complex: PAS_chr1-1_0069_OG_M1_M8_COPII_TransM_ERGL1B_sec_Sec12p_Sar1p_Sec23p_Sec24p_Bet1p_Bos1p_complex Pre budding complex forming for soluble proteins | H2O + GTP + PAS_chr1-1_0069_OG_M1_M8 => Phosphate + H+ + GDP + PAS_chr1-1_0069_OG_M1_M8_COP_coated | endoplasmic reticulum | - | - | -
PAS_chr1-1_0069_COPII_TransM_ERGL1B_sec_Sec12p_Sar1p_Shl23p_Lst1p_Bet1p_Bos1p_complex: PAS_chr1-1_0069_OG_M1_M8_COPII_TransM_ERGL1B_sec_Sec12p_Sar1p_Shl23p_Lst1p_Bet1p_Bos1p_complex Pre budding complex forming for soluble proteins | H2O + GTP + PAS_chr1-1_0069_OG_M1_M8 => Phosphate + H+ + GDP + PAS_chr1-1_0069_OG_M1_M8_COP_coated | endoplasmic reticulum | - | - | -
PAS_chr1-1_0069_misfold_ERAD_sec_Kar2p_complex: PAS chr1-1 0069 OG M1 M9 ERAD misfold sec Kar2p complex | 14 ATP + 14 H2O + PAS_chr1-1_0069_OG_M1_M9 => 14 ADP + 14 Phosphate + 14 H+ + PAS_chr1-1_0069_OG_M1_M9_misf | endoplasmic reticulum | - | - | -
PAS_chr1-1_0069_ERAD2B: PAS chr1-1 0069 OG M1 M9 ERAD2B | PAS_chr1-1_0069_OG_M1_M9_misf => PAS_chr1-1_0069_OG_M1_M9_misf_G1 | endoplasmic reticulum | - | - | -
PAS_chr1-1_0069_ERAD3A_sec_Mns1p_complex: PAS_chr1-1_0069_OG_M1_M9_ER demanosylation_s_ERAD3A_sec_Mns1p_complex | H2O + PAS_chr1-1_0069_OG_M1_M9_misf_G1 => D-Mannose + PAS_chr1-1_0069_OG_M1_M9_misf_G2 | endoplasmic reticulum | - | - | -
PAS_chr1-1_0069_ERAD4A_sec_Mnl1p_Pdi1p_complex: PAS_chr1-1_0069_OG_M1_M9_ERNG_FL_NG_Htm1p_Pdi1P complex ER demanosylation | H2O + PAS_chr1-1_0069_OG_M1_M9_misf_G2 => D-Mannose + PAS_chr1-1_0069_OG_M1_M9_misf_G3 | endoplasmic reticulum | - | - | -
PAS_chr1-1_0069_ERAD5B: PAS chr1-1 0069 OG M1 M9 GPImisfoldII | PAS_chr1-1_0069_OG_M1_M9_misf_G3 => PAS_chr1-1_0069_OG_M1_M9_misf_G4 | endoplasmic reticulum | - | - | -
PAS_chr1-1_0069_ERADM_sec_Ubc6p_Ubc7p_Hrd1p_Hrd3p_Der1p_complex: PAS chr1-1 0069 OG M1 M9 sec Ubc6p Ubc7p Hrd1p Hrd3p Der1p complex | PAS_chr1-1_0069_OG_M1_M9_misf_G4 => PAS_chr1-1_0069_OG_M1_M9_misf_G5 | endoplasmic reticulum | - | - | -
PAS_chr1-1_0069_ERADM2_sec_Ubc6p_Ubc7p_Doa10p_complex: PAS chr1-1 0069 OG M1 M9 ERADM2 sec Ubc6p Ubc7p Doa10p complex | PAS_chr1-1_0069_OG_M1_M9_misf_G4 => PAS_chr1-1_0069_OG_M1_M9_misf_G5 | endoplasmic reticulum | - | - | -
PAS_chr1-1_0069_cycle_accumulation: PAS chr1-1 0069 OG M1 M9 cycle accumulation | PAS_chr1-1_0069_OG_M1_M9_misf => PAS_chr1-1_0069_OG_M1_M9_misf2 | endoplasmic reticulum | - | - | -
PAS_chr1-1_0069_cycle_accumulation_sec_acc_Kar2p_complex: PAS chr1-1 0069 OG M1 M9 cycle accumulation sec acc kar2p complex | 140 ATP + 140 H2O + PAS_chr1-1_0069_OG_M1_M9_misf2 => 140 ADP + 140 Phosphate + 140 H+ + PAS_chr1-1_0069_OG_M1_M9_misfolding_acc | endoplasmic reticulum | - | - | -
PAS_chr1-1_0103_ERNG_NG_sec_OSTC_complex: PAS_chr1-1_0103_OG_M1_ERNG_NG_OSTC_complex ER N-glycosylation | (Glc)3(GlcNAc)2(Man)9(PP-Dol)1 + PAS_chr1-1_0103_OG_M1 => Dolichyl phosphate + PAS_chr1-1_0103_OG_M1_G3M9 | endoplasmic reticulum | - | - | -
PAS_chr1-1_0103_ERNG_FLI_NG_sec_Cwh41p_complex: PAS_chr1-1_0103_OG_M1_ERNG_FLI_NG_Cwh41p_complex ER Glycan trimming I | H2O + PAS_chr1-1_0103_OG_M1_G3M9 => D-Glucose + PAS_chr1-1_0103_OG_M1_G2M9 | endoplasmic reticulum | - | - | -
PAS_chr1-1_0103_ERNG_FLII_NG_sec_Rot2p_complex: PAS_chr1-1_0103_OG_M1_ERNG_FLII_NG_Rot2p_complex ER Glycan trimming II | H2O + PAS_chr1-1_0103_OG_M1_G2M9 => D-Glucose + PAS_chr1-1_0103_OG_M1_G1M9 | endoplasmic reticulum | - | - | -
PAS_chr1-1_0103_ERNG_FLIII_NG_sec_Rot2p_complex: PAS_chr1-1_0103_OG_M1_ERNG_FLIII_NG_Rot2p_complex ER Glycan trimming III | H2O + PAS_chr1-1_0103_OG_M1_G1M9 => D-Glucose + PAS_chr1-1_0103_OG_M1_M9 | endoplasmic reticulum | - | - | -
PAS_chr1-1_0103_ERNG_FLIV_NG_sec_Mns1p_complex: PAS_chr1-1_0103_OG_M1_ERNG_FLIV_NG_Mns1p_complex ER demanosylation I | H2O + PAS_chr1-1_0103_OG_M1_M9 => D-Mannose + PAS_chr1-1_0103_OG_M1_M8 | endoplasmic reticulum | - | - | -
PAS_chr1-1_0103_COPII_normal_ERGL1A_sec_Sec12p_Sar1p_Sec23p_Sec24p_Erv29p_Bet1p_Bos1p_complex: PAS_chr1-1_0103_OG_M1_M8_s_COPII_normal_ERGL1A_sec_Sec12p_Sar1p_Sec23p_Sec24p_Erv29p_Bet1p_Bos1p_complex Pre budding complex forming for soluble proteins | H2O + GTP + PAS_chr1-1_0103_OG_M1_M8 => Phosphate + H+ + GDP + PAS_chr1-1_0103_OG_M1_M8_COP_coated | endoplasmic reticulum | - | - | -
PAS_chr1-1_0103_COPII_normal_ERGL1A_sec_Sec12p_Sar1p_Shl23p_Lst1p_Erv29p_Bet1p_Bos1p_complex: PAS_chr1-1_0103_OG_M1_M8_s_COPII_normal_ERGL1A_sec_Sec12p_Sar1p_Shl23p_Lst1p_Erv29p_Bet1p_Bos1p_complex Pre budding complex forming for soluble proteins | H2O + GTP + PAS_chr1-1_0103_OG_M1_M8 => Phosphate + H+ + GDP + PAS_chr1-1_0103_OG_M1_M8_COP_coated | endoplasmic reticulum | - | - | -
PAS_chr1-1_0103_misfold_ERAD_sec_Kar2p_complex: PAS chr1-1 0103 OG M1 M9 ERAD misfold sec Kar2p complex | 8 ATP + 8 H2O + PAS_chr1-1_0103_OG_M1_M9 => 8 ADP + 8 Phosphate + 8 H+ + PAS_chr1-1_0103_OG_M1_M9_misf | endoplasmic reticulum | - | - | -
PAS_chr1-1_0103_ERAD2B: PAS chr1-1 0103 OG M1 M9 ERAD2B | PAS_chr1-1_0103_OG_M1_M9_misf => PAS_chr1-1_0103_OG_M1_M9_misf_G1 | endoplasmic reticulum | - | - | -
PAS_chr1-1_0103_ERAD3A_sec_Mns1p_complex: PAS_chr1-1_0103_OG_M1_M9_ER demanosylation_s_ERAD3A_sec_Mns1p_complex | H2O + PAS_chr1-1_0103_OG_M1_M9_misf_G1 => D-Mannose + PAS_chr1-1_0103_OG_M1_M9_misf_G2 | endoplasmic reticulum | - | - | -
PAS_chr1-1_0103_ERAD4A_sec_Mnl1p_Pdi1p_complex: PAS_chr1-1_0103_OG_M1_M9_ERNG_FL_NG_Htm1p_Pdi1P complex ER demanosylation | H2O + PAS_chr1-1_0103_OG_M1_M9_misf_G2 => D-Mannose + PAS_chr1-1_0103_OG_M1_M9_misf_G3 | endoplasmic reticulum | - | - | -
PAS_chr1-1_0103_ERAD5B: PAS chr1-1 0103 OG M1 M9 GPImisfoldII | PAS_chr1-1_0103_OG_M1_M9_misf_G3 => PAS_chr1-1_0103_OG_M1_M9_misf_G4 | endoplasmic reticulum | - | - | -
PAS_chr1-1_0103_ERADL_sec_Ubc6p_Ubc7p_Yos9p_Hrd1p_Hrd3p_Der1p_Usa1p_complex: PAS_chr1-1_0103_OG_M1_M9_Survaliancecplx formation of misfoled protein_Yos9p_Hrd3p_Hrd1p_Usa1p_Der1p | PAS_chr1-1_0103_OG_M1_M9_misf_G4 => PAS_chr1-1_0103_OG_M1_M9_misf_G5 | endoplasmic reticulum | - | - | -
PAS_chr1-1_0103_cycle_accumulation: PAS chr1-1 0103 OG M1 M9 cycle accumulation | PAS_chr1-1_0103_OG_M1_M9_misf => PAS_chr1-1_0103_OG_M1_M9_misf2 | endoplasmic reticulum | - | - | -
PAS_chr1-1_0103_cycle_accumulation_sec_acc_Kar2p_complex: PAS chr1-1 0103 OG M1 M9 cycle accumulation sec acc kar2p complex | 80 ATP + 80 H2O + PAS_chr1-1_0103_OG_M1_M9_misf2 => 80 ADP + 80 Phosphate + 80 H+ + PAS_chr1-1_0103_OG_M1_M9_misfolding_acc | endoplasmic reticulum | - | - | -
PAS_chr1-1_0127_ERNG_NG_sec_OSTC_complex: PAS_chr1-1_0127_ERNG_NG_OSTC_complex ER N-glycosylation | (Glc)3(GlcNAc)2(Man)9(PP-Dol)1 + PAS_chr1-1_0127 => Dolichyl phosphate + PAS_chr1-1_0127_G3M9 | endoplasmic reticulum | - | - | -
PAS_chr1-1_0127_ERNG_FLI_NG_sec_Cwh41p_complex: PAS_chr1-1_0127_ERNG_FLI_NG_Cwh41p_complex ER Glycan trimming I | H2O + PAS_chr1-1_0127_G3M9 => D-Glucose + PAS_chr1-1_0127_G2M9 | endoplasmic reticulum | - | - | -
PAS_chr1-1_0127_ERNG_FLII_NG_sec_Rot2p_complex: PAS_chr1-1_0127_ERNG_FLII_NG_Rot2p_complex ER Glycan trimming II | H2O + PAS_chr1-1_0127_G2M9 => D-Glucose + PAS_chr1-1_0127_G1M9 | endoplasmic reticulum | - | - | -
PAS_chr1-1_0127_ERNG_FLIII_NG_sec_Rot2p_complex: PAS_chr1-1_0127_ERNG_FLIII_NG_Rot2p_complex ER Glycan trimming III | H2O + PAS_chr1-1_0127_G1M9 => D-Glucose + PAS_chr1-1_0127_M9 | endoplasmic reticulum | - | - | -
PAS_chr1-1_0127_ERNG_FLIV_NG_sec_Mns1p_complex: PAS_chr1-1_0127_ERNG_FLIV_NG_Mns1p_complex ER demanosylation I | H2O + PAS_chr1-1_0127_M9 => D-Mannose + PAS_chr1-1_0127_M8 | endoplasmic reticulum | - | - | -
PAS_chr1-1_0127_COPII_normal_ERGL1A_sec_Sec12p_Sar1p_Sec23p_Sec24p_Erv29p_Bet1p_Bos1p_complex: PAS_chr1-1_0127_M8_s_COPII_normal_ERGL1A_sec_Sec12p_Sar1p_Sec23p_Sec24p_Erv29p_Bet1p_Bos1p_complex Pre budding complex forming for soluble proteins | H2O + GTP + PAS_chr1-1_0127_M8 => Phosphate + H+ + GDP + PAS_chr1-1_0127_M8_COP_coated | endoplasmic reticulum | - | - | -
PAS_chr1-1_0127_COPII_normal_ERGL1A_sec_Sec12p_Sar1p_Shl23p_Lst1p_Erv29p_Bet1p_Bos1p_complex: PAS_chr1-1_0127_M8_s_COPII_normal_ERGL1A_sec_Sec12p_Sar1p_Shl23p_Lst1p_Erv29p_Bet1p_Bos1p_complex Pre budding complex forming for soluble proteins | H2O + GTP + PAS_chr1-1_0127_M8 => Phosphate + H+ + GDP + PAS_chr1-1_0127_M8_COP_coated | endoplasmic reticulum | - | - | -
PAS_chr1-1_0127_misfold_ERAD_sec_Kar2p_complex: PAS chr1-1 0127 M9 ERAD misfold sec Kar2p complex | 10 ATP + 10 H2O + PAS_chr1-1_0127_M9 => 10 ADP + 10 Phosphate + 10 H+ + PAS_chr1-1_0127_M9_misf | endoplasmic reticulum | - | - | -
PAS_chr1-1_0127_ERAD2B: PAS chr1-1 0127 M9 ERAD2B | PAS_chr1-1_0127_M9_misf => PAS_chr1-1_0127_M9_misf_G1 | endoplasmic reticulum | - | - | -
PAS_chr1-1_0127_ERAD3A_sec_Mns1p_complex: PAS_chr1-1_0127_M9_ER demanosylation_s_ERAD3A_sec_Mns1p_complex | H2O + PAS_chr1-1_0127_M9_misf_G1 => D-Mannose + PAS_chr1-1_0127_M9_misf_G2 | endoplasmic reticulum | - | - | -
PAS_chr1-1_0127_ERAD4A_sec_Mnl1p_Pdi1p_complex: PAS_chr1-1_0127_M9_ERNG_FL_NG_Htm1p_Pdi1P complex ER demanosylation | H2O + PAS_chr1-1_0127_M9_misf_G2 => D-Mannose + PAS_chr1-1_0127_M9_misf_G3 | endoplasmic reticulum | - | - | -
PAS_chr1-1_0127_ERAD5B: PAS chr1-1 0127 M9 GPImisfoldII | PAS_chr1-1_0127_M9_misf_G3 => PAS_chr1-1_0127_M9_misf_G4 | endoplasmic reticulum | - | - | -
PAS_chr1-1_0127_ERADL_sec_Ubc6p_Ubc7p_Yos9p_Hrd1p_Hrd3p_Der1p_Usa1p_complex: PAS_chr1-1_0127_M9_Survaliancecplx formation of misfoled protein_Yos9p_Hrd3p_Hrd1p_Usa1p_Der1p | PAS_chr1-1_0127_M9_misf_G4 => PAS_chr1-1_0127_M9_misf_G5 | endoplasmic reticulum | - | - | -
PAS_chr1-1_0127_cycle_accumulation: PAS chr1-1 0127 M9 cycle accumulation | PAS_chr1-1_0127_M9_misf => PAS_chr1-1_0127_M9_misf2 | endoplasmic reticulum | - | - | -
PAS_chr1-1_0127_cycle_accumulation_sec_acc_Kar2p_complex: PAS chr1-1 0127 M9 cycle accumulation sec acc kar2p complex | 100 ATP + 100 H2O + PAS_chr1-1_0127_M9_misf2 => 100 ADP + 100 Phosphate + 100 H+ + PAS_chr1-1_0127_M9_misfolding_acc | endoplasmic reticulum | - | - | -
PAS_chr1-1_0203_ERNG_NG_sec_OSTC_complex: PAS_chr1-1_0203_ERNG_NG_OSTC_complex ER N-glycosylation | (Glc)3(GlcNAc)2(Man)9(PP-Dol)1 + PAS_chr1-1_0203 => Dolichyl phosphate + PAS_chr1-1_0203_G3M9 | endoplasmic reticulum | - | - | -
PAS_chr1-1_0203_ERNG_FLI_NG_sec_Cwh41p_complex: PAS_chr1-1_0203_ERNG_FLI_NG_Cwh41p_complex ER Glycan trimming I | H2O + PAS_chr1-1_0203_G3M9 => D-Glucose + PAS_chr1-1_0203_G2M9 | endoplasmic reticulum | - | - | -
PAS_chr1-1_0203_ERNG_FLII_NG_sec_Rot2p_complex: PAS_chr1-1_0203_ERNG_FLII_NG_Rot2p_complex ER Glycan trimming II | H2O + PAS_chr1-1_0203_G2M9 => D-Glucose + PAS_chr1-1_0203_G1M9 | endoplasmic reticulum | - | - | -
PAS_chr1-1_0203_ERNG_FLIII_NG_sec_Rot2p_complex: PAS_chr1-1_0203_ERNG_FLIII_NG_Rot2p_complex ER Glycan trimming III | H2O + PAS_chr1-1_0203_G1M9 => D-Glucose + PAS_chr1-1_0203_M9 | endoplasmic reticulum | - | - | -
PAS_chr1-1_0203_ERNG_FLIV_NG_sec_Mns1p_complex: PAS_chr1-1_0203_ERNG_FLIV_NG_Mns1p_complex ER demanosylation I | H2O + PAS_chr1-1_0203_M9 => D-Mannose + PAS_chr1-1_0203_M8 | endoplasmic reticulum | - | - | -
PAS_chr1-1_0203_COPII_TransM_ERGL1B_sec_Sec12p_Sar1p_Sec23p_Sec24p_Bet1p_Bos1p_complex: PAS_chr1-1_0203_M8_COPII_TransM_ERGL1B_sec_Sec12p_Sar1p_Sec23p_Sec24p_Bet1p_Bos1p_complex Pre budding complex forming for soluble proteins | H2O + GTP + PAS_chr1-1_0203_M8 => Phosphate + H+ + GDP + PAS_chr1-1_0203_M8_COP_coated | endoplasmic reticulum | - | - | -
PAS_chr1-1_0203_COPII_TransM_ERGL1B_sec_Sec12p_Sar1p_Shl23p_Lst1p_Bet1p_Bos1p_complex: PAS_chr1-1_0203_M8_COPII_TransM_ERGL1B_sec_Sec12p_Sar1p_Shl23p_Lst1p_Bet1p_Bos1p_complex Pre budding complex forming for soluble proteins | H2O + GTP + PAS_chr1-1_0203_M8 => Phosphate + H+ + GDP + PAS_chr1-1_0203_M8_COP_coated | endoplasmic reticulum | - | - | -
PAS_chr1-1_0203_misfold_ERAD_sec_Kar2p_complex: PAS chr1-1 0203 M9 ERAD misfold sec Kar2p complex | 15 ATP + 15 H2O + PAS_chr1-1_0203_M9 => 15 ADP + 15 Phosphate + 15 H+ + PAS_chr1-1_0203_M9_misf | endoplasmic reticulum | - | - | -
PAS_chr1-1_0203_ERAD2B: PAS chr1-1 0203 M9 ERAD2B | PAS_chr1-1_0203_M9_misf => PAS_chr1-1_0203_M9_misf_G1 | endoplasmic reticulum | - | - | -
PAS_chr1-1_0203_ERAD3A_sec_Mns1p_complex: PAS_chr1-1_0203_M9_ER demanosylation_s_ERAD3A_sec_Mns1p_complex | H2O + PAS_chr1-1_0203_M9_misf_G1 => D-Mannose + PAS_chr1-1_0203_M9_misf_G2 | endoplasmic reticulum | - | - | -
PAS_chr1-1_0203_ERAD4A_sec_Mnl1p_Pdi1p_complex: PAS_chr1-1_0203_M9_ERNG_FL_NG_Htm1p_Pdi1P complex ER demanosylation | H2O + PAS_chr1-1_0203_M9_misf_G2 => D-Mannose + PAS_chr1-1_0203_M9_misf_G3 | endoplasmic reticulum | - | - | -
PAS_chr1-1_0203_ERAD5B: PAS chr1-1 0203 M9 GPImisfoldII | PAS_chr1-1_0203_M9_misf_G3 => PAS_chr1-1_0203_M9_misf_G4 | endoplasmic reticulum | - | - | -
PAS_chr1-1_0203_ERADL_sec_Ubc6p_Ubc7p_Yos9p_Hrd1p_Hrd3p_Der1p_Usa1p_complex: PAS_chr1-1_0203_M9_Survaliancecplx formation of misfoled protein_Yos9p_Hrd3p_Hrd1p_Usa1p_Der1p | PAS_chr1-1_0203_M9_misf_G4 => PAS_chr1-1_0203_M9_misf_G5 | endoplasmic reticulum | - | - | -
PAS_chr1-1_0203_cycle_accumulation: PAS chr1-1 0203 M9 cycle accumulation | PAS_chr1-1_0203_M9_misf => PAS_chr1-1_0203_M9_misf2 | endoplasmic reticulum | - | - | -
PAS_chr1-1_0203_cycle_accumulation_sec_acc_Kar2p_complex: PAS chr1-1 0203 M9 cycle accumulation sec acc kar2p complex | 150 ATP + 150 H2O + PAS_chr1-1_0203_M9_misf2 => 150 ADP + 150 Phosphate + 150 H+ + PAS_chr1-1_0203_M9_misfolding_acc | endoplasmic reticulum | - | - | -
PAS_chr1-1_0220_ERNG_NG_sec_OSTC_complex: PAS_chr1-1_0220_OG_M1_ERNG_NG_OSTC_complex ER N-glycosylation | 3 (Glc)3(GlcNAc)2(Man)9(PP-Dol)1 + PAS_chr1-1_0220_OG_M1 => 3 Dolichyl phosphate + PAS_chr1-1_0220_OG_M1_G3M9 | endoplasmic reticulum | - | - | -
PAS_chr1-1_0220_ERNG_FLI_NG_sec_Cwh41p_complex: PAS_chr1-1_0220_OG_M1_ERNG_FLI_NG_Cwh41p_complex ER Glycan trimming I | 3 H2O + PAS_chr1-1_0220_OG_M1_G3M9 => 3 D-Glucose + PAS_chr1-1_0220_OG_M1_G2M9 | endoplasmic reticulum | - | - | -
PAS_chr1-1_0220_ERNG_FLII_NG_sec_Rot2p_complex: PAS_chr1-1_0220_OG_M1_ERNG_FLII_NG_Rot2p_complex ER Glycan trimming II | 3 H2O + PAS_chr1-1_0220_OG_M1_G2M9 => 3 D-Glucose + PAS_chr1-1_0220_OG_M1_G1M9 | endoplasmic reticulum | - | - | -
PAS_chr1-1_0220_ERNG_FLIII_NG_sec_Rot2p_complex: PAS_chr1-1_0220_OG_M1_ERNG_FLIII_NG_Rot2p_complex ER Glycan trimming III | 3 H2O + PAS_chr1-1_0220_OG_M1_G1M9 => 3 D-Glucose + PAS_chr1-1_0220_OG_M1_M9 | endoplasmic reticulum | - | - | -
PAS_chr1-1_0220_ERNG_FLIV_NG_sec_Mns1p_complex: PAS_chr1-1_0220_OG_M1_ERNG_FLIV_NG_Mns1p_complex ER demanosylation I | 3 H2O + PAS_chr1-1_0220_OG_M1_M9 => 3 D-Mannose + PAS_chr1-1_0220_OG_M1_M8 | endoplasmic reticulum | - | - | -
PAS_chr1-1_0220_COPII_TransM_ERGL1B_sec_Sec12p_Sar1p_Sec23p_Sec24p_Bet1p_Bos1p_complex: PAS_chr1-1_0220_OG_M1_M8_COPII_TransM_ERGL1B_sec_Sec12p_Sar1p_Sec23p_Sec24p_Bet1p_Bos1p_complex Pre budding complex forming for soluble proteins | H2O + GTP + PAS_chr1-1_0220_OG_M1_M8 => Phosphate + H+ + GDP + PAS_chr1-1_0220_OG_M1_M8_COP_coated | endoplasmic reticulum | - | - | -
PAS_chr1-1_0220_COPII_TransM_ERGL1B_sec_Sec12p_Sar1p_Shl23p_Lst1p_Bet1p_Bos1p_complex: PAS_chr1-1_0220_OG_M1_M8_COPII_TransM_ERGL1B_sec_Sec12p_Sar1p_Shl23p_Lst1p_Bet1p_Bos1p_complex Pre budding complex forming for soluble proteins | H2O + GTP + PAS_chr1-1_0220_OG_M1_M8 => Phosphate + H+ + GDP + PAS_chr1-1_0220_OG_M1_M8_COP_coated | endoplasmic reticulum | - | - | -
PAS_chr1-1_0220_misfold_ERAD_sec_Kar2p_complex: PAS chr1-1 0220 OG M1 M9 ERAD misfold sec Kar2p complex | 41 ATP + 41 H2O + PAS_chr1-1_0220_OG_M1_M9 => 41 ADP + 41 Phosphate + 41 H+ + PAS_chr1-1_0220_OG_M1_M9_misf | endoplasmic reticulum | - | - | -
PAS_chr1-1_0220_ERAD2B: PAS chr1-1 0220 OG M1 M9 ERAD2B | PAS_chr1-1_0220_OG_M1_M9_misf => PAS_chr1-1_0220_OG_M1_M9_misf_G1 | endoplasmic reticulum | - | - | -
PAS_chr1-1_0220_ERAD3A_sec_Mns1p_complex: PAS_chr1-1_0220_OG_M1_M9_ER demanosylation_s_ERAD3A_sec_Mns1p_complex | 3 H2O + PAS_chr1-1_0220_OG_M1_M9_misf_G1 => 3 D-Mannose + PAS_chr1-1_0220_OG_M1_M9_misf_G2 | endoplasmic reticulum | - | - | -
PAS_chr1-1_0220_ERAD4A_sec_Mnl1p_Pdi1p_complex: PAS_chr1-1_0220_OG_M1_M9_ERNG_FL_NG_Htm1p_Pdi1P complex ER demanosylation | 3 H2O + PAS_chr1-1_0220_OG_M1_M9_misf_G2 => 3 D-Mannose + PAS_chr1-1_0220_OG_M1_M9_misf_G3 | endoplasmic reticulum | - | - | -
PAS_chr1-1_0220_ERAD5B: PAS chr1-1 0220 OG M1 M9 GPImisfoldII | PAS_chr1-1_0220_OG_M1_M9_misf_G3 => PAS_chr1-1_0220_OG_M1_M9_misf_G4 | endoplasmic reticulum | - | - | -
PAS_chr1-1_0220_ERADL_sec_Ubc6p_Ubc7p_Yos9p_Hrd1p_Hrd3p_Der1p_Usa1p_complex: PAS_chr1-1_0220_OG_M1_M9_Survaliancecplx formation of misfoled protein_Yos9p_Hrd3p_Hrd1p_Usa1p_Der1p | PAS_chr1-1_0220_OG_M1_M9_misf_G4 => PAS_chr1-1_0220_OG_M1_M9_misf_G5 | endoplasmic reticulum | - | - | -
PAS_chr1-1_0220_cycle_accumulation: PAS chr1-1 0220 OG M1 M9 cycle accumulation | PAS_chr1-1_0220_OG_M1_M9_misf => PAS_chr1-1_0220_OG_M1_M9_misf2 | endoplasmic reticulum | - | - | -
PAS_chr1-1_0220_cycle_accumulation_sec_acc_Kar2p_complex: PAS chr1-1 0220 OG M1 M9 cycle accumulation sec acc kar2p complex | 410 ATP + 410 H2O + PAS_chr1-1_0220_OG_M1_M9_misf2 => 410 ADP + 410 Phosphate + 410 H+ + PAS_chr1-1_0220_OG_M1_M9_misfolding_acc | endoplasmic reticulum | - | - | -
PAS_chr1-1_0287_ERNG_NG_sec_OSTC_complex: PAS_chr1-1_0287_ERNG_NG_OSTC_complex ER N-glycosylation | 2 (Glc)3(GlcNAc)2(Man)9(PP-Dol)1 + PAS_chr1-1_0287 => 2 Dolichyl phosphate + PAS_chr1-1_0287_G3M9 | endoplasmic reticulum | - | - | -
PAS_chr1-1_0287_ERNG_FLI_NG_sec_Cwh41p_complex: PAS_chr1-1_0287_ERNG_FLI_NG_Cwh41p_complex ER Glycan trimming I | 2 H2O + PAS_chr1-1_0287_G3M9 => 2 D-Glucose + PAS_chr1-1_0287_G2M9 | endoplasmic reticulum | - | - | -
PAS_chr1-1_0287_ERNG_FLII_NG_sec_Rot2p_complex: PAS_chr1-1_0287_ERNG_FLII_NG_Rot2p_complex ER Glycan trimming II | 2 H2O + PAS_chr1-1_0287_G2M9 => 2 D-Glucose + PAS_chr1-1_0287_G1M9 | endoplasmic reticulum | - | - | -
PAS_chr1-1_0287_ERNG_FLIII_NG_sec_Rot2p_complex: PAS_chr1-1_0287_ERNG_FLIII_NG_Rot2p_complex ER Glycan trimming III | 2 H2O + PAS_chr1-1_0287_G1M9 => 2 D-Glucose + PAS_chr1-1_0287_M9 | endoplasmic reticulum | - | - | -
PAS_chr1-1_0287_ERNG_FLIV_NG_sec_Mns1p_complex: PAS_chr1-1_0287_ERNG_FLIV_NG_Mns1p_complex ER demanosylation I | 2 H2O + PAS_chr1-1_0287_M9 => 2 D-Mannose + PAS_chr1-1_0287_M8 | endoplasmic reticulum | - | - | -
PAS_chr1-1_0287_COPII_TransM_ERGL1B_sec_Sec12p_Sar1p_Sec23p_Sec24p_Bet1p_Bos1p_complex: PAS_chr1-1_0287_M8_COPII_TransM_ERGL1B_sec_Sec12p_Sar1p_Sec23p_Sec24p_Bet1p_Bos1p_complex Pre budding complex forming for soluble proteins | H2O + GTP + PAS_chr1-1_0287_M8 => Phosphate + H+ + GDP + PAS_chr1-1_0287_M8_COP_coated | endoplasmic reticulum | - | - | -
PAS_chr1-1_0287_COPII_TransM_ERGL1B_sec_Sec12p_Sar1p_Shl23p_Lst1p_Bet1p_Bos1p_complex: PAS_chr1-1_0287_M8_COPII_TransM_ERGL1B_sec_Sec12p_Sar1p_Shl23p_Lst1p_Bet1p_Bos1p_complex Pre budding complex forming for soluble proteins | H2O + GTP + PAS_chr1-1_0287_M8 => Phosphate + H+ + GDP + PAS_chr1-1_0287_M8_COP_coated | endoplasmic reticulum | - | - | -
PAS_chr1-1_0287_misfold_ERAD_sec_Kar2p_complex: PAS chr1-1 0287 M9 ERAD misfold sec Kar2p complex | 13 ATP + 13 H2O + PAS_chr1-1_0287_M9 => 13 ADP + 13 Phosphate + 13 H+ + PAS_chr1-1_0287_M9_misf | endoplasmic reticulum | - | - | -
PAS_chr1-1_0287_ERAD2B: PAS chr1-1 0287 M9 ERAD2B | PAS_chr1-1_0287_M9_misf => PAS_chr1-1_0287_M9_misf_G1 | endoplasmic reticulum | - | - | -
PAS_chr1-1_0287_ERAD3A_sec_Mns1p_complex: PAS_chr1-1_0287_M9_ER demanosylation_s_ERAD3A_sec_Mns1p_complex | 2 H2O + PAS_chr1-1_0287_M9_misf_G1 => 2 D-Mannose + PAS_chr1-1_0287_M9_misf_G2 | endoplasmic reticulum | - | - | -
PAS_chr1-1_0287_ERAD4A_sec_Mnl1p_Pdi1p_complex: PAS_chr1-1_0287_M9_ERNG_FL_NG_Htm1p_Pdi1P complex ER demanosylation | 2 H2O + PAS_chr1-1_0287_M9_misf_G2 => 2 D-Mannose + PAS_chr1-1_0287_M9_misf_G3 | endoplasmic reticulum | - | - | -
PAS_chr1-1_0287_ERAD5B: PAS chr1-1 0287 M9 GPImisfoldII | PAS_chr1-1_0287_M9_misf_G3 => PAS_chr1-1_0287_M9_misf_G4 | endoplasmic reticulum | - | - | -
PAS_chr1-1_0287_ERADL_sec_Ubc6p_Ubc7p_Yos9p_Hrd1p_Hrd3p_Der1p_Usa1p_complex: PAS_chr1-1_0287_M9_Survaliancecplx formation of misfoled protein_Yos9p_Hrd3p_Hrd1p_Usa1p_Der1p | PAS_chr1-1_0287_M9_misf_G4 => PAS_chr1-1_0287_M9_misf_G5 | endoplasmic reticulum | - | - | -
PAS_chr1-1_0287_cycle_accumulation: PAS chr1-1 0287 M9 cycle accumulation | PAS_chr1-1_0287_M9_misf => PAS_chr1-1_0287_M9_misf2 | endoplasmic reticulum | - | - | -
PAS_chr1-1_0287_cycle_accumulation_sec_acc_Kar2p_complex: PAS chr1-1 0287 M9 cycle accumulation sec acc kar2p complex | 130 ATP + 130 H2O + PAS_chr1-1_0287_M9_misf2 => 130 ADP + 130 Phosphate + 130 H+ + PAS_chr1-1_0287_M9_misfolding_acc | endoplasmic reticulum | - | - | -
PAS_chr1-1_0341_ERNG_NG_sec_OSTC_complex: PAS_chr1-1_0341_ERNG_NG_OSTC_complex ER N-glycosylation | (Glc)3(GlcNAc)2(Man)9(PP-Dol)1 + PAS_chr1-1_0341 => Dolichyl phosphate + PAS_chr1-1_0341_G3M9 | endoplasmic reticulum | - | - | -
PAS_chr1-1_0341_ERNG_FLI_NG_sec_Cwh41p_complex: PAS_chr1-1_0341_ERNG_FLI_NG_Cwh41p_complex ER Glycan trimming I | H2O + PAS_chr1-1_0341_G3M9 => D-Glucose + PAS_chr1-1_0341_G2M9 | endoplasmic reticulum | - | - | -
PAS_chr1-1_0341_ERNG_FLII_NG_sec_Rot2p_complex: PAS_chr1-1_0341_ERNG_FLII_NG_Rot2p_complex ER Glycan trimming II | H2O + PAS_chr1-1_0341_G2M9 => D-Glucose + PAS_chr1-1_0341_G1M9 | endoplasmic reticulum | - | - | -
PAS_chr1-1_0341_ERNG_FLIII_NG_sec_Rot2p_complex: PAS_chr1-1_0341_ERNG_FLIII_NG_Rot2p_complex ER Glycan trimming III | H2O + PAS_chr1-1_0341_G1M9 => D-Glucose + PAS_chr1-1_0341_M9 | endoplasmic reticulum | - | - | -
PAS_chr1-1_0341_ERNG_FLIV_NG_sec_Mns1p_complex: PAS_chr1-1_0341_ERNG_FLIV_NG_Mns1p_complex ER demanosylation I | H2O + PAS_chr1-1_0341_M9 => D-Mannose + PAS_chr1-1_0341_M8 | endoplasmic reticulum | - | - | -
PAS_chr1-1_0341_COPII_TransM_ERGL1B_sec_Sec12p_Sar1p_Sec23p_Sec24p_Bet1p_Bos1p_complex: PAS_chr1-1_0341_M8_COPII_TransM_ERGL1B_sec_Sec12p_Sar1p_Sec23p_Sec24p_Bet1p_Bos1p_complex Pre budding complex forming for soluble proteins | H2O + GTP + PAS_chr1-1_0341_M8 => Phosphate + H+ + GDP + PAS_chr1-1_0341_M8_COP_coated | endoplasmic reticulum | - | - | -
PAS_chr1-1_0341_COPII_TransM_ERGL1B_sec_Sec12p_Sar1p_Shl23p_Lst1p_Bet1p_Bos1p_complex: PAS_chr1-1_0341_M8_COPII_TransM_ERGL1B_sec_Sec12p_Sar1p_Shl23p_Lst1p_Bet1p_Bos1p_complex Pre budding complex forming for soluble proteins | H2O + GTP + PAS_chr1-1_0341_M8 => Phosphate + H+ + GDP + PAS_chr1-1_0341_M8_COP_coated | endoplasmic reticulum | - | - | -
PAS_chr1-1_0341_misfold_ERAD_sec_Kar2p_complex: PAS chr1-1 0341 M9 ERAD misfold sec Kar2p complex | 13 ATP + 13 H2O + PAS_chr1-1_0341_M9 => 13 ADP + 13 Phosphate + 13 H+ + PAS_chr1-1_0341_M9_misf | endoplasmic reticulum | - | - | -
PAS_chr1-1_0341_ERAD2B: PAS chr1-1 0341 M9 ERAD2B | PAS_chr1-1_0341_M9_misf => PAS_chr1-1_0341_M9_misf_G1 | endoplasmic reticulum | - | - | -
PAS_chr1-1_0341_ERAD3A_sec_Mns1p_complex: PAS_chr1-1_0341_M9_ER demanosylation_s_ERAD3A_sec_Mns1p_complex | H2O + PAS_chr1-1_0341_M9_misf_G1 => D-Mannose + PAS_chr1-1_0341_M9_misf_G2 | endoplasmic reticulum | - | - | -
PAS_chr1-1_0341_ERAD4A_sec_Mnl1p_Pdi1p_complex: PAS_chr1-1_0341_M9_ERNG_FL_NG_Htm1p_Pdi1P complex ER demanosylation | H2O + PAS_chr1-1_0341_M9_misf_G2 => D-Mannose + PAS_chr1-1_0341_M9_misf_G3 | endoplasmic reticulum | - | - | -
PAS_chr1-1_0341_ERAD5B: PAS chr1-1 0341 M9 GPImisfoldII | PAS_chr1-1_0341_M9_misf_G3 => PAS_chr1-1_0341_M9_misf_G4 | endoplasmic reticulum | - | - | -
PAS_chr1-1_0341_ERADL_sec_Ubc6p_Ubc7p_Yos9p_Hrd1p_Hrd3p_Der1p_Usa1p_complex: PAS_chr1-1_0341_M9_Survaliancecplx formation of misfoled protein_Yos9p_Hrd3p_Hrd1p_Usa1p_Der1p | PAS_chr1-1_0341_M9_misf_G4 => PAS_chr1-1_0341_M9_misf_G5 | endoplasmic reticulum | - | - | -
PAS_chr1-1_0341_cycle_accumulation: PAS chr1-1 0341 M9 cycle accumulation | PAS_chr1-1_0341_M9_misf => PAS_chr1-1_0341_M9_misf2 | endoplasmic reticulum | - | - | -
PAS_chr1-1_0341_cycle_accumulation_sec_acc_Kar2p_complex: PAS chr1-1 0341 M9 cycle accumulation sec acc kar2p complex | 130 ATP + 130 H2O + PAS_chr1-1_0341_M9_misf2 => 130 ADP + 130 Phosphate + 130 H+ + PAS_chr1-1_0341_M9_misfolding_acc | endoplasmic reticulum | - | - | -
PAS_chr1-1_0395_ERNG_NG_sec_OSTC_complex: PAS_chr1-1_0395_ERNG_NG_OSTC_complex ER N-glycosylation | (Glc)3(GlcNAc)2(Man)9(PP-Dol)1 + PAS_chr1-1_0395 => Dolichyl phosphate + PAS_chr1-1_0395_G3M9 | endoplasmic reticulum | - | - | -
PAS_chr1-1_0395_ERNG_FLI_NG_sec_Cwh41p_complex: PAS_chr1-1_0395_ERNG_FLI_NG_Cwh41p_complex ER Glycan trimming I | H2O + PAS_chr1-1_0395_G3M9 => D-Glucose + PAS_chr1-1_0395_G2M9 | endoplasmic reticulum | - | - | -
PAS_chr1-1_0395_ERNG_FLII_NG_sec_Rot2p_complex: PAS_chr1-1_0395_ERNG_FLII_NG_Rot2p_complex ER Glycan trimming II | H2O + PAS_chr1-1_0395_G2M9 => D-Glucose + PAS_chr1-1_0395_G1M9 | endoplasmic reticulum | - | - | -
PAS_chr1-1_0395_ERNG_FLIII_NG_sec_Rot2p_complex: PAS_chr1-1_0395_ERNG_FLIII_NG_Rot2p_complex ER Glycan trimming III | H2O + PAS_chr1-1_0395_G1M9 => D-Glucose + PAS_chr1-1_0395_M9 | endoplasmic reticulum | - | - | -
PAS_chr1-1_0395_ERNG_FLIV_NG_sec_Mns1p_complex: PAS_chr1-1_0395_ERNG_FLIV_NG_Mns1p_complex ER demanosylation I | H2O + PAS_chr1-1_0395_M9 => D-Mannose + PAS_chr1-1_0395_M8 | endoplasmic reticulum | - | - | -
PAS_chr1-1_0395_COPII_TransM_ERGL1B_sec_Sec12p_Sar1p_Sec23p_Sec24p_Bet1p_Bos1p_complex: PAS_chr1-1_0395_M8_COPII_TransM_ERGL1B_sec_Sec12p_Sar1p_Sec23p_Sec24p_Bet1p_Bos1p_complex Pre budding complex forming for soluble proteins | H2O + GTP + PAS_chr1-1_0395_M8 => Phosphate + H+ + GDP + PAS_chr1-1_0395_M8_COP_coated | endoplasmic reticulum | - | - | -
PAS_chr1-1_0395_COPII_TransM_ERGL1B_sec_Sec12p_Sar1p_Shl23p_Lst1p_Bet1p_Bos1p_complex: PAS_chr1-1_0395_M8_COPII_TransM_ERGL1B_sec_Sec12p_Sar1p_Shl23p_Lst1p_Bet1p_Bos1p_complex Pre budding complex forming for soluble proteins | H2O + GTP + PAS_chr1-1_0395_M8 => Phosphate + H+ + GDP + PAS_chr1-1_0395_M8_COP_coated | endoplasmic reticulum | - | - | -
PAS_chr1-1_0395_misfold_ERAD_sec_Kar2p_complex: PAS chr1-1 0395 M9 ERAD misfold sec Kar2p complex | 16 ATP + 16 H2O + PAS_chr1-1_0395_M9 => 16 ADP + 16 Phosphate + 16 H+ + PAS_chr1-1_0395_M9_misf | endoplasmic reticulum | - | - | -
PAS_chr1-1_0395_ERAD2B: PAS chr1-1 0395 M9 ERAD2B | PAS_chr1-1_0395_M9_misf => PAS_chr1-1_0395_M9_misf_G1 | endoplasmic reticulum | - | - | -
PAS_chr1-1_0395_ERAD3A_sec_Mns1p_complex: PAS_chr1-1_0395_M9_ER demanosylation_s_ERAD3A_sec_Mns1p_complex | H2O + PAS_chr1-1_0395_M9_misf_G1 => D-Mannose + PAS_chr1-1_0395_M9_misf_G2 | endoplasmic reticulum | - | - | -
PAS_chr1-1_0395_ERAD4A_sec_Mnl1p_Pdi1p_complex: PAS_chr1-1_0395_M9_ERNG_FL_NG_Htm1p_Pdi1P complex ER demanosylation | H2O + PAS_chr1-1_0395_M9_misf_G2 => D-Mannose + PAS_chr1-1_0395_M9_misf_G3 | endoplasmic reticulum | - | - | -
PAS_chr1-1_0395_ERAD5B: PAS chr1-1 0395 M9 GPImisfoldII | PAS_chr1-1_0395_M9_misf_G3 => PAS_chr1-1_0395_M9_misf_G4 | endoplasmic reticulum | - | - | -
PAS_chr1-1_0395_ERADL_sec_Ubc6p_Ubc7p_Yos9p_Hrd1p_Hrd3p_Der1p_Usa1p_complex: PAS_chr1-1_0395_M9_Survaliancecplx formation of misfoled protein_Yos9p_Hrd3p_Hrd1p_Usa1p_Der1p | PAS_chr1-1_0395_M9_misf_G4 => PAS_chr1-1_0395_M9_misf_G5 | endoplasmic reticulum | - | - | -
PAS_chr1-1_0395_cycle_accumulation: PAS chr1-1 0395 M9 cycle accumulation | PAS_chr1-1_0395_M9_misf => PAS_chr1-1_0395_M9_misf2 | endoplasmic reticulum | - | - | -
PAS_chr1-1_0395_cycle_accumulation_sec_acc_Kar2p_complex: PAS chr1-1 0395 M9 cycle accumulation sec acc kar2p complex | 160 ATP + 160 H2O + PAS_chr1-1_0395_M9_misf2 => 160 ADP + 160 Phosphate + 160 H+ + PAS_chr1-1_0395_M9_misfolding_acc | endoplasmic reticulum | - | - | -
PAS_chr1-1_0418_ERNG_NG_sec_OSTC_complex: PAS_chr1-1_0418_ERNG_NG_OSTC_complex ER N-glycosylation | (Glc)3(GlcNAc)2(Man)9(PP-Dol)1 + PAS_chr1-1_0418 => Dolichyl phosphate + PAS_chr1-1_0418_G3M9 | endoplasmic reticulum | - | - | -
PAS_chr1-1_0418_ERNG_FLI_NG_sec_Cwh41p_complex: PAS_chr1-1_0418_ERNG_FLI_NG_Cwh41p_complex ER Glycan trimming I | H2O + PAS_chr1-1_0418_G3M9 => D-Glucose + PAS_chr1-1_0418_G2M9 | endoplasmic reticulum | - | - | -
PAS_chr1-1_0418_ERNG_FLII_NG_sec_Rot2p_complex: PAS_chr1-1_0418_ERNG_FLII_NG_Rot2p_complex ER Glycan trimming II | H2O + PAS_chr1-1_0418_G2M9 => D-Glucose + PAS_chr1-1_0418_G1M9 | endoplasmic reticulum | - | - | -
PAS_chr1-1_0418_ERNG_FLIII_NG_sec_Rot2p_complex: PAS_chr1-1_0418_ERNG_FLIII_NG_Rot2p_complex ER Glycan trimming III | H2O + PAS_chr1-1_0418_G1M9 => D-Glucose + PAS_chr1-1_0418_M9 | endoplasmic reticulum | - | - | -
PAS_chr1-1_0418_ERNG_FLIV_NG_sec_Mns1p_complex: PAS_chr1-1_0418_ERNG_FLIV_NG_Mns1p_complex ER demanosylation I | H2O + PAS_chr1-1_0418_M9 => D-Mannose + PAS_chr1-1_0418_M8 | endoplasmic reticulum | - | - | -
PAS_chr1-1_0418_COPII_TransM_ERGL1B_sec_Sec12p_Sar1p_Sec23p_Sec24p_Bet1p_Bos1p_complex: PAS_chr1-1_0418_M8_COPII_TransM_ERGL1B_sec_Sec12p_Sar1p_Sec23p_Sec24p_Bet1p_Bos1p_complex Pre budding complex forming for soluble proteins | H2O + GTP + PAS_chr1-1_0418_M8 => Phosphate + H+ + GDP + PAS_chr1-1_0418_M8_COP_coated | endoplasmic reticulum | - | - | -